Oxidative phosphorylation - Helicobacter pylori 51
KEGG pathway hpd00190
Organism: Helicobacter pylori 51 (Prokaryotes > Bacteria > Campylobacterota > Helicobacter)
Genes are placed on KEGG's reference pathway by orthology. The organism may not use every step.
Class: Metabolism > Energy metabolism

## Reactions
Succinate + Quinone => Fumarate + Hydroquinone. Quinone + Succinate <=> Hydroquinone + Fumarate (R02164, EC 1.3.5.1). Catalysed by succinate dehydrogenase flavoprotein subunit: frdA (KHP_0191); succinate dehydrogenase iron-sulfur subunit: frdB (KHP_0190); succinate dehydrogenase subunit C: frdC (KHP_0192).
Ubiquinone + NADH + H+ => Ubiquinol + NAD+. Ubiquinone + NADH + H+ + 4 H+ <=> Ubiquinol + NAD+ + 4 H+ (R11945, EC 7.1.1.2). Catalysed by NADH-quinone oxidoreductase subunit A: nqo7 (KHP_1156); NADH-quinone oxidoreductase subunit B: nqo6 (KHP_1157); NADH-quinone oxidoreductase subunit C: nqo5 (KHP_1158); NADH-quinone oxidoreductase subunit D: nqo4 (KHP_1159); NADH-quinone oxidoreductase subunit E: nuoE (KHP_1160); NADH-quinone oxidoreductase subunit F: nuoF (KHP_1161); NADH-quinone oxidoreductase subunit G: nqo3 (KHP_1162); NADH-quinone oxidoreductase subunit H: nqo8 (KHP_1163); NADH-quinone oxidoreductase subunit I: nqo9 (KHP_1164); NADH-quinone oxidoreductase subunit J: nuoJ (KHP_1165); NADH-quinone oxidoreductase subunit K: nqo11 (KHP_1166); NADH-quinone oxidoreductase subunit L: nqo12 (KHP_1167); NADH-quinone oxidoreductase subunit M: nqo13 (KHP_1168); NADH-quinone oxidoreductase subunit N: nqo14 (KHP_1169).

## Other genes on the map
fbcF (KHP_1422): ubiquinol cytochrome c oxidoreductase, 2Fe-2S subunit [K00411; EC 7.1.1.8]
fbcH (KHP_1423): ubiquinol cytochrome c oxidoreductase, cytochrome b subunit [K00412]
petC (KHP_1424): ubiquinol cytochrome c oxidoreductase, cytochrome c subunit [K00413]
fixN (KHP_0143): cytochrome c oxidase heme b and copper-binding subunit [K00404; EC 7.1.1.9]
fixO (KHP_0144): cytochrome c oxidase monoheme subunit [K00405]
ccoQ (KHP_0145): cytochrome c oxidase subunit Q [K00407]
fixP (KHP_0146): cytochrome c oxidase diheme subunit [K00406]
KHP_1123: cytochrome c553 [K08738]
atpA (KHP_1032): ATP synthase F1 alpha chain [K02111; EC 7.1.2.2, 7.2.2.1]
atpD (KHP_1030): ATP synthase F1 beta chain [K02112; EC 7.1.2.2, 7.2.2.1]
atpG (KHP_1031): ATP synthase F1 gamma chain [K02115]
atpH (KHP_1033): ATP synthase F1 delta chain [K02113]
atpC (KHP_1029): ATP synthase F1 epsilon chain [K02114]
atpB (KHP_0499): ATP synthase F0, subunit A [K02108]
atpF (KHP_1034): ATP synthase F0 B chain [K02109]
atpF' (KHP_1035): ATP synthase F0 B' chain [K02109]
atpE (KHP_1109): ATP synthase F0 C chain [K02110]
ppa (KHP_0699): inorganic pyrophosphatase [K01507; EC 3.6.1.1]
ppk (KHP_0424): polyphosphate kinase [K00937; EC 2.7.4.1]

## Compounds on the reference map, across all species
H2O; ATP; NAD+; NADH; Oxygen; ADP; Orthophosphate; Diphosphate; Succinate; H+; Fumarate; Triphosphate

## Modules complete in this genome
Cytochrome c oxidase, cbb3-type (M00156)
NADH:quinone oxidoreductase, prokaryotes (M00144)
Cytochrome bc1 complex respiratory unit (M00151)
F-type ATPase, prokaryotes and chloroplasts (M00157)
